One subsystem of AGORA2 Bacillus thuringiensis serovar pakistani str T13001, a genome-scale metabolic model of Bacillus thuringiensis serovar pakistani str T13001, version 2.01: 28 reactions and 34 genes.

1. 2-Hydroxy-3-keto-5-methylthiopentenyl-1-phosphate isomerase, EC 5.3.2.5
   2-Hydroxy-3-keto-5-methylthiopentenyl-1-phosphate → 2,3-diketo-5-methylthio-1-phosphopentane  (cytosol)
   Genes: BTHUR0005_RS19490

2. Acireductone Synthase (Homo Sapiens)
   2,3-diketo-5-methylthio-1-phosphopentane + Water → 1,2-Dihydroxy-5-(Methylthio)Pent-1-En-3-One + proton + hydrogenphosphate  (cytosol)
   Genes: BTHUR0005_RS19485

3. Acireductone Dixoygenase 1 (Homo Sapiens)
   1,2-Dihydroxy-5-(Methylthio)Pent-1-En-3-One + O2 → 2-keto-4-methylthiobutyrate + Formate + proton  (cytosol)
   Genes: BTHUR0005_RS19475

4. 2-keto-4-methylthiobutyrate transamination, EC 2.6.1.5, 2.6.1.57
   2-keto-4-methylthiobutyrate + L-glutamate → 2-Oxoglutarate + L-methionine  (cytosol)
   Genes: BTHUR0005_RS19495

5. Methionine Adenosyltransferase, EC 2.5.1.6
   ATP + Water + L-methionine → S-Adenosyl-L-methionine + hydrogenphosphate + Diphosphate  (cytosol)
   Genes: BTHUR0005_RS22820

6. Methyltransferase, EC 2.1.1.-
   5 Methyltetrahydropteroyltri L glutamate + S-Adenosyl-L-homocysteine + proton ⇌ S-Adenosyl-L-methionine + Tetrahydropteroyltri L glutamate  (cytosol)
   Genes: BTHUR0005_RS19060

7. S-Adenosyl-L-methionine DNA cytosine-5--methyltransferase
   S-Adenosyl-L-methionine + DNA cytosine → S-Adenosyl-L-homocysteine + DNA 5-methylcytosine + proton  (cytosol)
   Genes: BTHUR0005_RS21080

8. S-adenosylhomocysteine nucleosidase reversible, EC 3.2.2.9
   S-Adenosyl-L-homocysteine + Water ⇌ Adenine + S-Ribosyl-L-homocysteine  (cytosol)
   Genes: (BTHUR0005_RS21085 or BTHUR0005_RS13335 or BTHUR0005_RS11850) and (BTHUR0005_RS11850 or BTHUR0005_RS13335 or BTHUR0005_RS21085)

9. S-ribosylhomocysteine cleavage enzyme, EC 4.4.1.21
   S-Ribosyl-L-homocysteine → 4,5-dihydroxy-2,3-pentanedione + L-homocysteine  (cytosol)
   Genes: BTHUR0005_RS23080

10. O-Acetyl-L-homoserine acetate-lyase, EC 2.5.1.49
   O-Acetyl-L-homoserine + Reduced thioredoxin + thiosulfate(2-) ⇌ Acetate + proton + L-homocysteine + Sulfite + Oxidized thioredoxin  (cytosol)
   Genes: BTHUR0005_RS20375 or BTHUR0005_RS26075

11. cysteine synthase (Thiosulfate), EC 2.5.1.47
   O-Acetyl-L-serine + Reduced thioredoxin + thiosulfate(2-) ⇌ Acetate + L-cysteine + proton + Sulfite + Oxidized thioredoxin  (cytosol)
   Genes: BTHUR0005_RS08620 or BTHUR0005_RS00305

12. Cysteine Desulfhydrase, EC 4.4.1.1
   L-cysteine + Water → Hydrogen sulfide + Ammonium + Pyruvate  (cytosol)
   Genes: BTHUR0005_RS21095 or (BTHUR0005_RS23590 or BTHUR0005_RS20380)

13. O-acetylhomoserine (thiol)-lyase, EC 2.5.1.49
   O-Acetyl-L-homoserine + Hydrogen sulfide → Acetate + proton + L-homocysteine  (cytosol)
   Genes: 527027.3.2769.peg

14. Cystathionine Beta-Synthase, EC 4.2.1.22
   L-homocysteine + L-serine → L-cystathionine + Water  (cytosol)
   Genes: 527027.3.1688_8.peg or 527027.3.2929_5.peg or 527027.3.5160_5.peg

15. Cystathionine G-Lyase, EC 4.4.1.1
   L-cystathionine + Water → 2-Oxobutanoate + L-cysteine + Ammonium  (cytosol)
   Genes: BTHUR0005_RS21095

16. O-Acetyl-L-homoserine succinate-lyase (adding cysteine), EC 2.5.1.48
   O-Acetyl-L-homoserine + L-cysteine → Acetate + L-cystathionine + proton  (cytosol)
   Genes: 527027.3.1533.peg

17. O-succinylhomoserine lyase reversible, EC 4.2.99.9
   L-cysteine + O-Succinyl-L-homoserine ⇌ L-cystathionine + proton + Succinate  (cytosol)
   Genes: BTHUR0005_RS20375

18. Methionine Synthase, EC 2.1.1.13
   5-Methyltetrahydrofolate + L-homocysteine → proton + L-methionine + 5,6,7,8-Tetrahydrofolate  (cytosol)
   Genes: 527027.3.1531.peg

19. L-methionine-S-oxide reductase, reversible, EC 1.8.4.13, 1.8.4.14
   L-Methionine Sulfoxide + Reduced thioredoxin ⇌ Water + L-methionine + Oxidized thioredoxin  (cytosol)
   Genes: BTHUR0005_RS26225 or BTHUR0005_RS08850

20. 5 methyltetrahydropteroyltriglutamate homocysteine S methyltransferase, EC 2.1.1.14
   5 Methyltetrahydropteroyltri L glutamate + L-homocysteine → L-methionine + Tetrahydropteroyltri L glutamate  (cytosol)
   Genes: 527027.3.1271_18.peg

21. cysteine synthase, EC 2.5.1.47
   O-Acetyl-L-serine + Hydrogen sulfide → Acetate + L-cysteine + proton  (cytosol)
   Genes: 527027.3.1688_8.peg or 527027.3.2929_5.peg or 527027.3.5160_5.peg

22. O-succinylhomoserine lyase (H2S), irreversible, EC 4.2.99.9
   Hydrogen sulfide + O-Succinyl-L-homoserine → proton + L-homocysteine + Succinate  (cytosol)
   Genes: BTHUR0005_RS26075

23. homoserine O-trans-acetylase, EC 2.3.1.31
   Acetyl-CoA + L-homoserine ⇌ O-Acetyl-L-homoserine + Coenzyme A  (cytosol)
   Genes: 527027.3.2873.peg

24. homoserine O-succinyltransferase, EC 2.3.1.46
   L-homoserine + Succinyl-CoA → Coenzyme A + O-Succinyl-L-homoserine  (cytosol)
   Genes: 527027.3.2768.peg

25. O-succinylhomoserine lyase (elimination)
   Water + O-Succinyl-L-homoserine → 2-Oxobutanoate + proton + Ammonium + Succinate  (cytosol)
   Genes: BTHUR0005_RS20375

26. RE3009C
   Phosphoadenosine phosphosulfate + Reduced thioredoxin → 2 proton + adenosine 3,5-bismonophosphate(4-) + Sulfite + Oxidized thioredoxin  (cytosol)
   Genes: BTHUR0005_RS06925 and BTHUR0005_RS06925

27. Serine acetyltransferase (EC 2.3.1.30)
   Acetyl-CoA + L-serine → O-Acetyl-L-serine + Coenzyme A  (cytosol)
   Genes: 527027.3.1248_3.peg or 527027.3.3286_1.peg

28. L-Serine Ammonia-Lyase Ec:4.3.1.17
   L-serine → Ammonium + Pyruvate  (cytosol)
   Genes: BTHUR0005_RS19760 and BTHUR0005_RS19765

Genes: BTHUR0005_RS19060, BTHUR0005_RS21085, BTHUR0005_RS13335, BTHUR0005_RS11850, 527027.3.2769.peg, BTHUR0005_RS20375, BTHUR0005_RS26075, BTHUR0005_RS21080, BTHUR0005_RS21095, BTHUR0005_RS23590, BTHUR0005_RS20380, 527027.3.1688_8.peg, 527027.3.2929_5.peg, 527027.3.5160_5.peg, BTHUR0005_RS08620, BTHUR0005_RS00305, BTHUR0005_RS19475, BTHUR0005_RS19485, BTHUR0005_RS19490, 527027.3.2873.peg, 527027.3.2768.peg, BTHUR0005_RS22820, 527027.3.1533.peg, 527027.3.1531.peg, BTHUR0005_RS26225, BTHUR0005_RS08850, 527027.3.1271_18.peg, BTHUR0005_RS06925, BTHUR0005_RS23080, 527027.3.1248_3.peg, 527027.3.3286_1.peg, BTHUR0005_RS19495, BTHUR0005_RS19760, BTHUR0005_RS19765

Subsystem: Methionine and cysteine metabolism